One subsystem of KBase model GCF_000092225.1, a genome-scale metabolic model of Tsukamurella paurometabola DSM 20162: 3 reactions and 3 genes.
The model file names no subsystems; reactions are grouped by the subsystem or pathway that their identifiers have in BiGG, VMH, KEGG or MetaCyc, so a group may be only a fragment of its pathway.

1. UDP-N-acetylmuramate:L-alanine ligase (ADP-forming), EC 6.3.2.8
   ATP + L-Alanine + UDP-MurNAc => ADP + Phosphate + H+ + UDP-N-acetylmuramoyl-L-alanine  (cytosol)
   Genes: TPAU_RS13230
   KEGG R03193

2. UDP-N-acetylmuramoyl-L-alanine:D-glutamate ligase(ADP-forming), EC 6.3.2.9
   ATP + D-Glutamate + UDP-N-acetylmuramoyl-L-alanine => ADP + Phosphate + H+ + UDP-N-acetylmuramoyl-L-alanyl-D-glutamate  (cytosol)
   Genes: TPAU_RS13245
   KEGG R02783

3. glutamate racemase, EC 5.1.1.3
   L-Glutamate <=> D-Glutamate  (cytosol)
   Genes: TPAU_RS00510
   KEGG R00260

Genes: TPAU_RS13230, TPAU_RS13245, TPAU_RS00510

Subsystem: D-Glutamine and D-glutamate metabolism